1206734.4 (emmamglass/ProbioticsAndWomensHealth): Arginine and proline metabolism
Organism: Nocardia paucivorans NBRC 100373
33 reactions and 51 genes.
The model file names no subsystems; reactions are grouped by the subsystem or pathway that their identifiers have in BiGG, VMH, KEGG or MetaCyc, so a group may be only a fragment of its pathway.
Gene identifiers with a prefix, such as ncy:NOCYR_3385, appear to be sequence matches in KEGG and can belong to other species.

- Creatinine + H2O <-> Creatine in the cytosol. Creatinine amidohydrolase (EC 3.5.2.10), encoded by ncy:NOCYR_3385.
- L-Arginine + H+ <-> Agmatine + CO2 in the cytosol. ARGDC (EC 4.1.1.19), encoded by mnv:MNVI_36750 or ncy:NOCYR_2212.
- 4-Guanidinobutanamide + H2O -> 4-Guanidinobutanoate + NH3 in the cytosol. 4-Guanidinobutanamide amidohydrolase (EC 3.5.1.4), encoded by nod:FOH10_02160 or noz:DMB37_30450 or lagg:B0E33_10030.
- H2O + L-Arginine -> Citrulline + NH3 in the cytosol. ARGININE-DEIMINASE-RXN (EC 3.5.3.6), encoded by nfa:NFA_49090.
- H2O + H+ + Creatinine <-> N-Methylhydantoin + NH3 in the cytosol. Creatinine iminohydrolase (EC 3.5.4.1, 3.5.4.21), encoded by sfa:Sfla_2548.
- N-Methylhydantoin + 2 H2O + ATP -> N-Carbamoylsarcosine + ADP + Phosphate + 2 H+ in the cytosol. N-Methylimidazolidine-2,4-dione amidohydrolase (ATP-hydrolysing) (EC 3.5.2.14), encoded by phh:AFB00_22095 or phh:AFB00_22090.
- (2S,4R)-2-amino-4-hydroxypentanedioate + 2-Oxoglutarate <-> (2R)-2-hydroxy-4-oxopentanedioate + L-Glutamate in the cytosol. L-erythro-4-Hydroxyglutamate:2-oxoglutarate aminotransferase (EC 2.6.1.1, 2.6.1.23), encoded by tts:Ththe16_0341 or pmut:DPM13_18890.
- Acetyl-CoA + L-Glutamate -> N-Acetyl-L-glutamate + CoA + H+ in the cytosol. Amino-Acid N-Acetyltransferase (EC 2.3.1.1), encoded by ade:Adeh_1022 or ncy:NOCYR_3737 or nfa:NFA_53020 or vbo:CKY39_00080 or nth:Nther_2394 or myn:MyAD_11555 or celz:E5225_12325 or bof:FQV39_21010 or nfa:NFA_19370 or ami:Amir_0769.
- ATP + N-Acetyl-L-glutamate <-> ADP + n-acetylglutamyl-phosphate in the cytosol. ACETYLGLUTKIN-RXN (EC 2.7.2.8), encoded by ncy:NOCYR_2152.
- n-acetylglutamyl-phosphate + NADPH + H+ <-> 2-Acetamido-5-oxopentanoate + NADP + Phosphate in the cytosol. N-Acetyl-G-Glutamyl-Phosphate Reductase, Irreversible, Mitochondrial (EC 1.2.1.38), encoded by nsr:NS506_03650.
- N-Acetylornithine + 2-Oxoglutarate <-> L-Glutamate + 2-Acetamido-5-oxopentanoate in the cytosol. 2-N-acetyl-L-ornithine:2-oxoglutarate 5-aminotransferase (EC 2.6.1.11), encoded by nfr:ERS450000_02168.
- H2O + NAD + L-Glutamate5-semialdehyde <-> NADH + L-Glutamate + 2 H+ in the cytosol. L-Glutamate 5-semialdehyde:NAD+ oxidoreductase (EC 1.2.1.88, 1.5.1.12), encoded by slw:BRW62_04035 or nfr:ERS450000_05180.
- L-Glutamate + N-Acetylornithine <-> Ornithine + N-Acetyl-L-glutamate in the cytosol. 2-N-acetyl-L-ornithine:L-glutamate N-acetyltransferase (EC 2.3.1.35), encoded by nfa:NFA_19370.
- Ornithine + Carbamoylphosphate -> Phosphate + H+ + Citrulline in the cytosol. Carbamoyl-phosphate:L-ornithine carbamoyltransferase (EC 2.1.3.3), encoded by ncy:NOCYR_2154 or csci:HDCHBGLK_00892.
- Ornithine -> L-Proline + NH3 in the cytosol. L-Ornithine Ammonia-Lyase (Cyclizing; L-Proline-Forming) (EC 4.3.1.12), encoded by car:cauri_1343 or nfa:NFA_48620.
- L-Proline -> D-Proline in the cytosol. Proline Racemase (EC 5.1.1.4), encoded by hdi:HDIA_0807 or apra:G3A50_21160.
- (R)-Lipoic acid + 5-Aminopentanoate <-> D-Proline + Dihydrolipoate in the cytosol. 5-Aminopentanoate:lipoate oxidoreductase (cyclizing) (EC 1.21.4.1), encoded by sbh:SBI_01547 or mdu:MDUV_00200.
- NADP + L-Proline <-> NADPH + 2 H+ + 1-Pyrroline-5-carboxylate in the cytosol. 1-pyrroline-5-carboxylate reductase (EC 1.5.1.2), encoded by ncy:NOCYR_4984 or acij:JS278_00711.
- NAD + L-Proline <-> NADH + 2 H+ + 1-Pyrroline-5-carboxylate in the cytosol. 1-pyrroline-5-carboxylate reductase (EC 1.5.1.2), encoded by ncy:NOCYR_4984 or acij:JS278_00711.
- Ornithine + H+ -> CO2 + Putrescine in the cytosol. Ornithine Decarboxylase (EC 4.1.1.17), encoded by ncy:NOCYR_3686 or ntp:CRH09_24725.
- Pyruvate + Putrescine <-> L-Alanine + 4-Aminobutanal in the cytosol. putrescine:pyruvate aminotransferase (EC 2.6.1.-, 2.6.1.113, 2.6.1.29), encoded by cag:Cagg_2915.
- 4-Aminobutanal + H2O + NADP <-> GABA + NADPH + 2 H+ in the cytosol. 4-Aminobutyraldehyde:NAD+ oxidoreductase (EC 1.2.1.3), encoded by ncy:NOCYR_4389 or ncy:NOCYR_1046 or nno:NONO_c42850.
- H2O + NAD + 4-Aminobutanal <-> NADH + 2 H+ + GABA in the cytosol. 1-pyrroline dehydrogenase (EC 1.2.1.-, 1.2.1.19, 1.2.1.3), encoded by ncy:NOCYR_4389 or ncy:NOCYR_1046 or nno:NONO_c42850.
- Acetyl-CoA + Putrescine -> N-Acetylputrescine + CoA + H+ in the cytosol. Acetyl-Coa:Putrescine N-Acetyltransferase (EC 2.3.1.57), encoded by halj:G9465_20700.
- N-Acetylputrescine + H2O + O2 -> NH3 + H2O2 + N4-Acetylaminobutanal in the cytosol. N-Acetylputrescine:oxygen (EC 1.4.3.4), encoded by noz:DMB37_28565.
- N4-Acetylaminobutanal + H2O + NAD <-> 4-Acetamidobutanoate + NADH + 2 H+ in the cytosol. N4-Acetylaminobutanal:NAD+ oxidoreductase (EC 1.2.1.3), encoded by ncy:NOCYR_4389 or ncy:NOCYR_1046 or nno:NONO_c42850.
- ATP + L-Glutamate <-> ADP + L-Glutamyl 5-phosphate in the cytosol. ATP-L-glutamate 5-phosphotransferase (EC 2.7.2.11), encoded by ncy:NOCYR_1419.
- L-Glutamyl 5-phosphate + NADPH + H+ -> L-Glutamate5-semialdehyde + NADP + Phosphate in the cytosol. Glutamate-5-Semialdehyde Dehydrogenase, Glyoxysome (EC 1.2.1.41), encoded by ncy:NOCYR_1441.
- 4-Hydroxy-L-glutamate + NADH + 2 H+ <-> L-4-Hydroxyglutamatesemialdehyde + H2O + NAD in the cytosol. L-erythro-4-Hydroxyglutamate:NAD+ oxidoreductase (EC 1.5.1.12, 1.5.99.8), encoded by slw:BRW62_04035 or nfr:ERS450000_05180.
- ATP + Urea + H2CO3 <-> ADP + Phosphate + H+ + Allophanate in the cytosol. Urea:carbon-dioxide ligase (ADP-forming) (EC 6.3.4.6), encoded by nfr:ERS450000_01878 or rhu:A3Q40_01989.
- Allophanate + H2O + 3 H+ -> 2 CO2 + 2 NH3 in the cytosol. Urea-1-carboxylate amidohydrolase (EC 3.5.1.54), encoded by rhw:BFN03_13010 or ndp:E2C04_14660.
- trans-4-Hydroxy-L-proline + NAD <-> 3-Hydroxy-L-1-pyrroline-5-carboxylate + NADH + 2 H+ in the cytosol. HPROa (EC 1.5.1.2), encoded by ncy:NOCYR_4984 or acij:JS278_00711.
- NADP + trans-4-Hydroxy-L-proline <-> NADPH + 2 H+ + 3-Hydroxy-L-1-pyrroline-5-carboxylate in the cytosol. L-hydroxyproline dehydrogenase (NADP) (EC 1.5.1.2), encoded by ncy:NOCYR_4984 or acij:JS278_00711.

Genes: ncy:NOCYR_3385, ncy:NOCYR_4389, ncy:NOCYR_1046, nno:NONO_c42850, phh:AFB00_22095, phh:AFB00_22090, mnv:MNVI_36750, ncy:NOCYR_2212, noz:DMB37_28565, nod:FOH10_02160, noz:DMB37_30450, lagg:B0E33_10030, ade:Adeh_1022, ncy:NOCYR_3737, nfa:NFA_53020, vbo:CKY39_00080, nth:Nther_2394, myn:MyAD_11555, celz:E5225_12325, bof:FQV39_21010, nfa:NFA_19370, ami:Amir_0769, nfa:NFA_49090, rhw:BFN03_13010, ndp:E2C04_14660, sfa:Sfla_2548, tts:Ththe16_0341, pmut:DPM13_18890, nsr:NS506_03650, ncy:NOCYR_1441, sbh:SBI_01547, mdu:MDUV_00200, slw:BRW62_04035, nfr:ERS450000_05180, ncy:NOCYR_2154, csci:HDCHBGLK_00892, car:cauri_1343, nfa:NFA_48620, ncy:NOCYR_3686, ntp:CRH09_24725, hdi:HDIA_0807, apra:G3A50_21160, nfr:ERS450000_02168, nfr:ERS450000_01878, rhu:A3Q40_01989, ncy:NOCYR_2152, ncy:NOCYR_1419, ncy:NOCYR_4984, acij:JS278_00711, cag:Cagg_2915, halj:G9465_20700